EMBL GEMs Rubrobacter aplysinae RV113: Cofactor and Prosthetic Group Biosynthesis
Organism: Rubrobacter aplysinae RV113
115 reactions and 93 genes.
The model file names no subsystems; reactions are grouped by the subsystem or pathway that their identifiers have in BiGG, VMH, KEGG or MetaCyc, so a group may be only a fragment of its pathway.

reaction | equation | compartment | EC | gene rule | PMID
ADCS: 4-amino-4-deoxychorismate synthase | Chorismate + L-Glutamine => 4-amino-4-deoxychorismate + L-Glutamate | cytosol | 2.6.1.85 | WP_047863950.1 and WP_084709644.1 | -
ADCL: 4-aminobenzoate synthase | 4-amino-4-deoxychorismate => 4-Aminobenzoate + H+ + Pyruvate | cytosol | 4.1.3.38 | WP_084709608.1 | -
DHPS2: Dihydropteroate synthase | 4-Aminobenzoate + 6-hydroxymethyl-dihydropterin pyrophosphate => Dihydropteroate + Diphosphate | cytosol | 2.5.1.15 | WP_047864124.1 | -
DHFS: Dihydrofolate synthase | ATP + Dihydropteroate + L-Glutamate => ADP + 7,8-Dihydrofolate + H+ + Phosphate | cytosol | 6.3.2.17 | WP_047864124.1 or WP_084709402.1 | -
DHFR: Dihydrofolate reductase | 7,8-Dihydrofolate + H+ + Nicotinamide adenine dinucleotide phosphate - reduced <=> Nicotinamide adenine dinucleotide phosphate + 5,6,7,8-Tetrahydrofolate | cytosol | 1.5.1.3 | - | -
DXPS: 1-deoxy-D-xylulose 5-phosphate synthase | Glyceraldehyde 3-phosphate + H+ + Pyruvate => CO2 + 1-deoxy-D-xylulose 5-phosphate | cytosol | 2.2.1.7 | - | -
DXPRIi: 1-deoxy-D-xylulose reductoisomerase | 1-deoxy-D-xylulose 5-phosphate + H+ + Nicotinamide adenine dinucleotide phosphate - reduced => 2-C-methyl-D-erythritol 4-phosphate + Nicotinamide adenine dinucleotide phosphate | cytosol | 1.1.1.267 | WP_047865878.1 | -
MEPCT: 2-C-methyl-D-erythritol 4-phosphate cytidylyltransferase | 2-C-methyl-D-erythritol 4-phosphate + CTP + H+ => 4-(cytidine 5'-diphospho)-2-C-methyl-D-erythritol + Diphosphate | cytosol | 2.7.7.60 | WP_053057534.1 | -
CDPMEK: 4-(cytidine 5'-diphospho)-2-C-methyl-D-erythritol kinase | 4-(cytidine 5'-diphospho)-2-C-methyl-D-erythritol + ATP => 2-phospho-4-(cytidine 5'-diphospho)-2-C-methyl-D-erythritol + ADP + H+ | cytosol | 2.7.1.148 | WP_084709300.1 | -
MECDPS: 2-C-methyl-D-erythritol 2,4-cyclodiphosphate synthase | 2-phospho-4-(cytidine 5'-diphospho)-2-C-methyl-D-erythritol => 2-C-methyl-D-erythritol 2,4-cyclodiphosphate + CMP | cytosol | 4.6.1.12 | WP_047863880.1 | -
MECDPDH2: 2C-methyl-D-erythritol 2,4 cyclodiphosphate dehydratase | 2-C-methyl-D-erythritol 2,4-cyclodiphosphate + Nicotinamide adenine dinucleotide - reduced => 1-hydroxy-2-methyl-2-(E)-butenyl 4-diphosphate + H2O + Nicotinamide adenine dinucleotide | cytosol | - | WP_047865821.1 | -
DMPPS: 1-hydroxy-2-methyl-2-(E)-butenyl 4-diphosphate reductase (dmpp) | H+ + 1-hydroxy-2-methyl-2-(E)-butenyl 4-diphosphate + Nicotinamide adenine dinucleotide - reduced => Dimethylallyl diphosphate + H2O + Nicotinamide adenine dinucleotide | cytosol | 1.17.1.2 | WP_047865811.1 | -
DMATT: Dimethylallyltranstransferase | Dimethylallyl diphosphate + Isopentenyl diphosphate => Geranyl diphosphate + Diphosphate | cytosol | 2.5.1.1 | WP_084709394.1 or WP_084709667.1 | -
GRTT: Geranyltranstransferase | Geranyl diphosphate + Isopentenyl diphosphate => Farnesyl diphosphate + Diphosphate | cytosol | 2.5.1.10 | WP_053057678.1 or WP_084709394.1 or WP_084709667.1 | -
OCTDPS: Octaprenyl pyrophosphate synthase | Farnesyl diphosphate + 5 Isopentenyl diphosphate => All-trans-Octaprenyl diphosphate + 5 Diphosphate | cytosol | 2.5.1.90 | WP_084709394.1 | -
DHNAOT: 1,4-dihydroxy-2-naphthoate octaprenyltransferase | 1,4-Dihydroxy-2-naphthoate + All-trans-Octaprenyl diphosphate => 2-Demethylmenaquinone 8 + CO2 + H+ + Diphosphate | cytosol | - | WP_047866218.1 | -
AMMQT8_2: S-adenosylmethione:2-demethylmenaquinone methyltransferase | 2-Demethylmenaquinone 8 + S-Adenosyl-L-methionine => S-Adenosyl-L-homocysteine + H+ + Menaquinone 8 | cytosol | - | WP_053057795.1 | -
ASPO4: L-aspartate oxidase | L-Aspartate + Menaquinone 8 => H+ + Iminoaspartate + Menaquinol 8 | cytosol | - | WP_047866157.1 | -
QULNS: Quinolinate synthase | Dihydroxyacetone phosphate + Iminoaspartate => 2 H2O + Phosphate + Quinolinate | cytosol | 2.5.1.72 | WP_053058046.1 | -
NNDPR: Nicotinate-nucleotide diphosphorylase (carboxylating) | 2 H+ + 5-Phospho-alpha-D-ribose 1-diphosphate + Quinolinate => CO2 + Nicotinate D-ribonucleotide + Diphosphate | cytosol | 2.4.2.19 | WP_047866180.1 | -
UDCPDPS: Undecaprenyl diphosphate synthase | Farnesyl diphosphate + 8 Isopentenyl diphosphate => 8 Diphosphate + Undecaprenyl diphosphate | cytosol | 2.5.1, 2.5.1.31, 2.5.1. | WP_053057986.1 | -
IPDDI: Isopentenyl-diphosphate D-isomerase | Isopentenyl diphosphate <=> Dimethylallyl diphosphate | cytosol | 5.3.3.2 | WP_047866066.1 or WP_053057556.1 | -
IPDPS: 1-hydroxy-2-methyl-2-(E)-butenyl 4-diphosphate reductase (ipdp) | H+ + 1-hydroxy-2-methyl-2-(E)-butenyl 4-diphosphate + Nicotinamide adenine dinucleotide - reduced => H2O + Isopentenyl diphosphate + Nicotinamide adenine dinucleotide | cytosol | 1.17.1.2 | WP_047865811.1 | -
PDX5PS: Pyridoxine 5'-phosphate synthase | 1-deoxy-D-xylulose 5-phosphate + Nicotinamide adenine dinucleotide + O-Phospho-4-hydroxy-L-threonine => CO2 + H+ + 2 H2O + Nicotinamide adenine dinucleotide - reduced + Pyridoxine 5'-phosphate + Phosphate | cytosol | - | - | -
PDX5POi: Pyridoxine 5'-phosphate oxidase | O2 + Pyridoxine 5'-phosphate => Hydrogen peroxide + Pyridoxal 5'-phosphate | cytosol | 1.4.3.5 | WP_047866220.1 | -
ALATA_D2: D-alanine transaminase | D-Alanine + Pyridoxal 5'-phosphate => Pyridoxamine 5'-phosphate + Pyruvate | cytosol | - | WP_047864989.1 | -
HYPOE: Hypothetical enyme | H2O + Pyridoxamine 5'-phosphate => Phosphate + Pyridoxamine | cytosol | 3.1.3.74 | WP_084709635.1 | -
PYAM5PO: Pyridoxamine 5'-phosphate oxidase | H2O + O2 + Pyridoxamine 5'-phosphate => Hydrogen peroxide + Ammonium + Pyridoxal 5'-phosphate | cytosol | 1.4.3.5 | WP_047866220.1 | -
ALATA_L2: Alanine transaminase | L-Alanine + Pyridoxal 5'-phosphate => Pyridoxamine 5'-phosphate + Pyruvate | cytosol | - | WP_047864989.1 | -
PYDXPP: Pyridoxal 5-phosphate phosphatase | H2O + Pyridoxal 5'-phosphate => Phosphate + Pyridoxal | cytosol | 3.1.3.74 | WP_084709210.1 or WP_084709635.1 | -
PYDXK: Pyridoxal kinase | ATP + Pyridoxal => ADP + H+ + Pyridoxal 5'-phosphate | cytosol | 2.7.1.35 | - | -
PDXPP: Pyridoxine 5-phosphate phosphatase | H2O + Pyridoxine 5'-phosphate => Phosphate + Pyridoxine | cytosol | 3.1.3.74 | WP_084709635.1 | -
PYDXNK: Pyridoxine kinase | ATP + Pyridoxine => ADP + H+ + Pyridoxine 5'-phosphate | cytosol | 2.7.1.35 | - | -
GLUCYS: Gamma-glutamylcysteine synthetase | ATP + L-Cysteine + L-Glutamate => ADP + Gamma-L-Glutamyl-L-cysteine + H+ + Phosphate | cytosol | 6.3.2.2 | WP_047865578.1 | -
GTHS: Glutathione synthetase | ATP + Gamma-L-Glutamyl-L-cysteine + Glycine => ADP + Reduced glutathione + H+ + Phosphate | cytosol | 6.3.2.3 | - | -
GTHOr: Glutathione oxidoreductase | Oxidized glutathione + H+ + Nicotinamide adenine dinucleotide phosphate - reduced <=> 2 Reduced glutathione + Nicotinamide adenine dinucleotide phosphate | cytosol | 1.8.1.7 | - | -
GLUTRS: Glutamyl-tRNA synthetase | ATP + L-Glutamate + TRNA (Glu) => AMP + L-Glutamyl-tRNA(Glu) + Diphosphate | cytosol | 6.1.1.24 | WP_047863738.1 or WP_047865207.1 | -
GLUTRR: Glutamyl-tRNA reductase | L-Glutamyl-tRNA(Glu) + H+ + Nicotinamide adenine dinucleotide phosphate - reduced => L-Glutamate 1-semialdehyde + Nicotinamide adenine dinucleotide phosphate + TRNA (Glu) | cytosol | 1.2.1.70 | WP_053057796.1 | -
G1SAT: Glutamate-1-semialdehyde aminotransferase | L-Glutamate 1-semialdehyde <=> 5-Amino-4-oxopentanoate | cytosol | 5.4.3.8 | WP_047865173.1 | -
PPBNGS: Porphobilinogen synthase | 2 5-Amino-4-oxopentanoate => H+ + 2 H2O + Porphobilinogen | cytosol | 4.2.1.24 | WP_047865093.1 | -
HMBS: Hydroxymethylbilane synthase | H2O + 4 Porphobilinogen => Hydroxymethylbilane + 4 Ammonium | cytosol | 4.3.1.8 | WP_047865095.1 | -
UPP3S: Uroporphyrinogen-III synthase | Hydroxymethylbilane => H2O + Uroporphyrinogen III | cytosol | 4.2.1.75 | WP_084709395.1 | -
UPP3MT: Uroporphyrinogen methyltransferase | 2 S-Adenosyl-L-methionine + Uroporphyrinogen III => 2 S-Adenosyl-L-homocysteine + Dihydrosirohydrochlorin + H+ | cytosol | 2.1.1.107 | WP_047864564.1 or WP_084709395.1 | -
SHCHD2: Sirohydrochlorin dehydrogenase (NAD) | Dihydrosirohydrochlorin + Nicotinamide adenine dinucleotide => H+ + Nicotinamide adenine dinucleotide - reduced + Sirohydrochlorin | cytosol | 1.3.1.76 | WP_047864564.1 or WP_084709396.1 | -
SHCHF: Sirohydrochlorin ferrochelatase | Fe2+ + Sirohydrochlorin => 3 H+ + Siroheme | cytosol | 4.99.1.4 | WP_047864564.1 or WP_084709396.1 | -
SHCHD3 | Dihydrosirohydrochlorin + Nicotinamide adenine dinucleotide => H+ + Nicotinamide adenine dinucleotide - reduced + Sirohydrochlorin 2 | cytosol | - | WP_047864564.1 | -
AMMQLT8: S-adenosylmethione:2-demthylmenaquinole methyltransferase (menaquinone 8) | 2-Demethylmenaquinol 8 + S-Adenosyl-L-methionine => S-Adenosyl-L-homocysteine + H+ + Menaquinol 8 | cytosol | 2.1.1.163 | WP_047864877.1 or WP_053057795.1 | -
ASP1DC: Aspartate 1-decarboxylase | L-Aspartate + H+ => Beta-Alanine + CO2 | cytosol | 4.1.1.15 | WP_084709508.1 | -
PANTS: Pantothenate synthase | Beta-Alanine + ATP + (R)-Pantoate => AMP + H+ + (R)-Pantothenate + Diphosphate | cytosol | 6.3.2.1 | WP_047865268.1 | -
PNTK: Pantothenate kinase | ATP + (R)-Pantothenate => D-4'-Phosphopantothenate + ADP + H+ | cytosol | 2.7.1.33 | WP_047863867.1 | -
PPNCL2: Phosphopantothenate-cysteine ligase | D-4'-Phosphopantothenate + CTP + L-Cysteine => N-((R)-4-Phosphopantothenoyl)-L-cysteine + CMP + H+ + Diphosphate | cytosol | 6.3.2.5 | WP_047866117.1 or WP_047866314.1 | -
PPCDC: Phosphopantothenoylcysteine decarboxylase | N-((R)-4-Phosphopantothenoyl)-L-cysteine + H+ => CO2 + Pantetheine 4'-phosphate | cytosol | 4.1.1.36 | WP_047866117.1 or WP_047866314.1 | -
PTPATi: Pantetheine-phosphate adenylyltransferase | ATP + H+ + Pantetheine 4'-phosphate => Dephospho-CoA + Diphosphate | cytosol | 2.7.7.3 | WP_084709541.1 | -
DPCOAK: Dephospho-CoA kinase | ATP + Dephospho-CoA => ADP + Coenzyme A + H+ | cytosol | 2.7.1.24 | WP_047863995.1 | -
ASPO3: L-aspartate oxidase | L-Aspartate + Ubiquinone-8 => H+ + Iminoaspartate + Ubiquinol-8 | cytosol | - | WP_047866157.1 | -
ASPO5: L-aspartate oxidase | L-Aspartate + Fumarate => H+ + Iminoaspartate + Succinate | cytosol | 1.5.99 | WP_047866157.1 | -
ASPO6: L-aspartate oxidase | L-Aspartate + O2 => H+ + Hydrogen peroxide + Iminoaspartate | cytosol | 1.4.3.16 | WP_047866157.1 | -
CPMPS: Cyclic pyranopterin monophosphate synthase | GTP + H2O => Cyclic pyranopterin monophosphate + Diphosphate | cytosol | 4.1.99.18 | WP_053057658.1 and WP_084709397.1 | -
MPTS: Molybdopterin synthase | Cyclic pyranopterin monophosphate + Cu2+ + 2 MoaD Protein with thiocarboxylate => 5 H+ + 2 MoaD Protein with carboxylate + Molybdopterin | cytosol | - | - | -
MPTSS: Molybdopterin synthase sulfurylase | ATP + H+ + MoaD Protein with carboxylate => MoaD Protein with bound AMP + Diphosphate | cytosol | - | - | -
MOADSUx: MoaD sulfuration (nadh, assumed) | IscS with bound sulfur + MoaD Protein with bound AMP + Nicotinamide adenine dinucleotide - reduced => AMP + IscS sulfur acceptor protein + MoaD Protein with thiocarboxylate + Nicotinamide adenine dinucleotide | cytosol | - | - | -
ICYSDS: ISC Cysteine desulfuration | L-Cysteine + IscS sulfur acceptor protein => L-Alanine + IscS with bound sulfur | cytosol | - | WP_047866059.1 or WP_047866156.1 | -
MPTAT: Molybdopterin adenylyltransferase | ATP + H+ + Molybdopterin => Adenylated molybdopterin + Diphosphate | cytosol | 2.7.7.75 | WP_047866465.1 | -
BMOCOS: Bis-molybdenum cofactor synthase | Molybdenum cofactor + Adenylated molybdopterin => AMP + Bis-molybdenum cofactor + Cu2+ | cytosol | - | WP_047864290.1 | -
BMOGDS1: Bis-molybdopterin guanine dinucleotide synthase (single GDP) | Bis-molybdenum cofactor + GTP + H+ => Bis-molybdopterin mono-guanine dinucleotide + Diphosphate | cytosol | - | WP_047865584.1 | -
BMOGDS2: Bis-molybdopterin guanine dinucleotide synthase | Bis-molybdopterin mono-guanine dinucleotide + GTP + H+ => Bis-molybdopterin guanine dinucleotide + Diphosphate | cytosol | - | WP_047865584.1 | -
MOCOS: Molybdenum cofactor synthase | 2 H+ + Molybdate + Adenylated molybdopterin => AMP + Cu2+ + H2O + Molybdenum cofactor | cytosol | - | WP_047864290.1 | -
DB4PS: 3,4-Dihydroxy-2-butanone-4-phosphate synthase | D-Ribulose 5-phosphate => 3,4-dihydroxy-2-butanone 4-phosphate + Formate + H+ | cytosol | 4.1.99.12 | WP_047865845.1 | -
RBFSa: Riboflavin synthase | 4-(1-D-Ribitylamino)-5-aminouracil + 3,4-dihydroxy-2-butanone 4-phosphate => 6,7-Dimethyl-8-(1-D-ribityl)lumazine + 2 H2O + Phosphate | cytosol | 2.5.1.78 | WP_047865844.1 or (WP_047865844.1 and WP_047865846.1) | -
RBFSb: Riboflavin synthase | 2 6,7-Dimethyl-8-(1-D-ribityl)lumazine => 4-(1-D-Ribitylamino)-5-aminouracil + Riboflavin | cytosol | 2.5.1.9 | WP_047865844.1 and WP_047865846.1 | -
RBFK: Riboflavin kinase | ATP + Riboflavin => ADP + FMN + H+ | cytosol | 2.7.1.26 | WP_047865813.1 or WP_053057718.1 | -
FMNAT: FMN adenylyltransferase | ATP + FMN + H+ => Flavin adenine dinucleotide oxidized + Diphosphate | cytosol | 2.7.7.2 | WP_047865813.1 | -
FMNRx: FMN reductase | FMN + H+ + Nicotinamide adenine dinucleotide - reduced => Reduced FMN + Nicotinamide adenine dinucleotide | cytosol | 1.5.1.42 | WP_047866682.1 | -
FMNRx2: FMN reductase | FMN + H+ + Nicotinamide adenine dinucleotide phosphate - reduced => Reduced FMN + Nicotinamide adenine dinucleotide phosphate | cytosol | 1.5.1.39 | WP_047866360.1 | -
GDPDPK: GDP diphosphokinase | ATP + GDP => AMP + H+ + Guanosine 3',5'-bis(diphosphate) | cytosol | 2.7.6.5 | WP_084709584.1 | -
PPGPPDP: Guanosine-3',5'-bis(diphosphate) 3'-diphosphatase | H2O + Guanosine 3',5'-bis(diphosphate) => GDP + Diphosphate | cytosol | 3.1.7.2 | - | -
GTHRDHpp: Glutathione hydralase (periplasmic) | Reduced glutathione + H2O => Cys-Gly + L-Glutamate | periplasm | 3.4.19, 3.4.19.13 | WP_047865578.1 | -
GTPCI: GTP cyclohydrolase I | GTP + H2O => 2-Amino-4-hydroxy-6-(erythro-1,2,3-trihydroxypropyl)dihydropteridine triphosphate + Formate + H+ | cytosol | 3.5.4.16 | WP_047865611.1 or WP_053057637.1 | -
DNTPPA: Dihydroneopterin triphosphate pyrophosphatase | 2-Amino-4-hydroxy-6-(erythro-1,2,3-trihydroxypropyl)dihydropteridine triphosphate + H2O => Dihydroneopterin monophosphate + H+ + Diphosphate | cytosol | 3.6.1.67 | WP_047863775.1 or WP_047863860.1 or WP_053057901.1 or WP_053057930.1 | -
DNMPPA: Dihydroneopterin monophosphate dephosphorylase | Dihydroneopterin monophosphate + H2O => Dihydroneopterin + Phosphate | cytosol | 3.6.1.- | WP_047865550.1 or WP_053057901.1 or WP_053057930.1 | -
DHNPA2r: Dihydroneopterin aldolase reversible | Dihydroneopterin <=> 6-hydroxymethyl dihydropterin + Glycolaldehyde | cytosol | 4.1.2.25 | - | -
HPPK2: 6-hydroxymethyl-dihydropterin pyrophosphokinase | 6-hydroxymethyl dihydropterin + ATP => 6-hydroxymethyl-dihydropterin pyrophosphate + AMP + H+ | cytosol | 2.7.6.3 | WP_053057530.1 | -
GTPCII2: GTP cyclohydrolase II (25drapp) | GTP + 3 H2O => 2,5-Diamino-6-(ribosylamino)-4-(3H)-pyrimidinone 5'-phosphate + Formate + 2 H+ + Diphosphate | cytosol | 3.5.4.25 | WP_047865845.1 | -
DHPPDA2: Diaminohydroxyphosphoribosylaminopryrimidine deaminase (25drapp) | 2,5-Diamino-6-(ribosylamino)-4-(3H)-pyrimidinone 5'-phosphate + H+ + H2O => 5-Amino-6-(5'-phosphoribosylamino)uracil + Ammonium | cytosol | 3.5.4.26 | WP_047865847.1 | -
APRAUR: 5-amino-6-(5-phosphoribosylamino)uracil reductase | 5-Amino-6-(5'-phosphoribosylamino)uracil + H+ + Nicotinamide adenine dinucleotide phosphate - reduced => 5-Amino-6-(5'-phosphoribitylamino)uracil + Nicotinamide adenine dinucleotide phosphate | cytosol | 1.1.1.193 | WP_047865847.1 or WP_053057956.1 | -
PMDPHT: Pyrimidine phosphatase | 5-Amino-6-(5'-phosphoribitylamino)uracil + H2O => 4-(1-D-Ribitylamino)-5-aminouracil + Phosphate | cytosol | 3.1.3.- | - | -
GTPDPK: GTP diphosphokinase | ATP + GTP => AMP + Guanosine 3'-diphosphate 5'-triphosphate + H+ | cytosol | 2.7.6.5 | WP_084709584.1 | -
GTPDPDP: Guanosine-5'-triphosphate,3'-diphosphate diphosphatase | Guanosine 3'-diphosphate 5'-triphosphate + H2O => H+ + Phosphate + Guanosine 3',5'-bis(diphosphate) | cytosol | 3.6.1.40 | WP_053057816.1 | -
HETZK: Hydroxyethylthiazole kinase | 4-Methyl-5-(2-hydroxyethyl)-thiazole + ATP => 4-Methyl-5-(2-phosphoethyl)-thiazole + ADP + H+ | cytosol | 2.7.1.50 | WP_047864040.1 | -
TMPPP: Thiamine-phosphate diphosphorylase | 2-Methyl-4-amino-5-hydroxymethylpyrimidine diphosphate + 4-Methyl-5-(2-phosphoethyl)-thiazole + H+ => Diphosphate + Thiamin monophosphate | cytosol | 2.5.1.3 | WP_047864041.1 or WP_053057567.1 | -
TMPK: Thiamine-phosphate kinase | ATP + Thiamin monophosphate => ADP + Thiamine diphosphate | cytosol | 2.7.4.16 | WP_053057565.1 | -
OXGDC2: 2-oxoglutarate decarboxylase | 2-Oxoglutarate + H+ + Thiamine diphosphate => CO2 + Succinate semialdehyde-thiamin diphosphate anion | cytosol | 4.1.1.71 | WP_047864924.1 | -
SHCHCS2: 2-succinyl-6-hydroxy-2,4-cyclohexadiene 1-carboxylate synthase | Isochorismate + Succinate semialdehyde-thiamin diphosphate anion => 2-Succinyl-6-hydroxy-2,4-cyclohexadiene-1-carboxylate + Pyruvate + Thiamine diphosphate | cytosol | - | WP_047864924.1 | -
SUCBZS: O-succinylbenzoate-CoA synthase | 2-Succinyl-6-hydroxy-2,4-cyclohexadiene-1-carboxylate => H2O + O-Succinylbenzoate | cytosol | 4.2.1.113 | WP_053057722.1 | -
SUCBZL: O-succinylbenzoate-CoA ligase | ATP + Coenzyme A + O-Succinylbenzoate => AMP + Diphosphate + O-Succinylbenzoyl-CoA | cytosol | 6.2.1.26 | WP_047864758.1 | -
DHNCOAS: 1,4-dihydroxy-2-napthoyl-CoA synthase | H+ + O-Succinylbenzoyl-CoA => 1,4-dihydroxy-2-napthoyl-CoA + H2O | cytosol | - | WP_047864757.1 | -
DHNCOAT: 1,4-dihydroxy-2-napthoyl-CoA thioesterase | 1,4-dihydroxy-2-napthoyl-CoA + H2O => Coenzyme A + 1,4-Dihydroxy-2-naphthoate + H+ | cytosol | - | WP_053058051.1 | -
NPHS: Naphthoate synthase | O-Succinylbenzoyl-CoA => Coenzyme A + 1,4-Dihydroxy-2-naphthoate | cytosol | 4.1.3.36 | WP_047864757.1 | -
HMPK1: Hydroxymethylpyrimidine kinase (ATP) | 4-Amino-5-hydroxymethyl-2-methylpyrimidine + ATP => 4-Amino-2-methyl-5-phosphomethylpyrimidine + ADP + H+ | cytosol | 2.7.1.49 | WP_047864041.1 | -
PMPK: Phosphomethylpyrimidine kinase | 4-Amino-2-methyl-5-phosphomethylpyrimidine + ATP => 2-Methyl-4-amino-5-hydroxymethylpyrimidine diphosphate + ADP | cytosol | 2.7.4.7 | WP_047864041.1 | -
2MAHMP: 2-Methyl-4-amino-5-hydroxymethylpyrimidine diphosphatase | 2-Methyl-4-amino-5-hydroxymethylpyrimidine diphosphate + H2O => 4-Amino-2-methyl-5-phosphomethylpyrimidine + H+ + Phosphate | cytosol | - | WP_084709210.1 | -
ICHORS: Isochorismate synthase | Chorismate <=> Isochorismate | cytosol | 5.4.4.2 | WP_053057720.1 | -
SEPHCHCS: 2-succinyl-5-enolpyruvyl-6-hydroxy-3-cyclohexene-1-carboxylate synthase | 2-Oxoglutarate + H+ + Isochorismate => 2-succinyl-5-enolpyruvyl-6-hydroxy-3-cyclohexene-1-carboxylate + CO2 | cytosol | 2.2.1.9 | WP_047864924.1 | -
SHCHCS3: 2-succinyl-6-hydroxy-2,4-cyclohexadiene 1-carboxylate synthase | 2-succinyl-5-enolpyruvyl-6-hydroxy-3-cyclohexene-1-carboxylate => 2-Succinyl-6-hydroxy-2,4-cyclohexadiene-1-carboxylate + Pyruvate | cytosol | 4.2.99.20 | WP_053057721.1 | -
MOHMT: 3-methyl-2-oxobutanoate hydroxymethyltransferase | 3-Methyl-2-oxobutanoate + H2O + 5,10-Methylenetetrahydrofolate => 2-Dehydropantoate + 5,6,7,8-Tetrahydrofolate | cytosol | 2.1.2.11 | WP_084709127.1 | -
DPR: 2-dehydropantoate 2-reductase | 2-Dehydropantoate + H+ + Nicotinamide adenine dinucleotide phosphate - reduced => Nicotinamide adenine dinucleotide phosphate + (R)-Pantoate | cytosol | 1.1.1.169 | WP_047865929.1 | -
NADDP: NAD diphosphatase | H2O + Nicotinamide adenine dinucleotide => AMP + 2 H+ + NMN | cytosol | 3.6.1.9 | WP_047864968.1 | -
NMNAT: Nicotinamide-nucleotide adenylyltransferase | ATP + H+ + NMN => Nicotinamide adenine dinucleotide + Diphosphate | cytosol | 2.7.7.18 | WP_053057735.1 or WP_053058146.1 | -
NADK: NAD kinase | ATP + Nicotinamide adenine dinucleotide => ADP + H+ + Nicotinamide adenine dinucleotide phosphate | cytosol | 2.7.1.23 | WP_053058067.1 | -
NADS1: NAD synthase (nh3) | ATP + Deamino-NAD+ + Ammonium => AMP + H+ + Nicotinamide adenine dinucleotide + Diphosphate | cytosol | 6.3.1.5 | WP_047864673.1 | -
NMNR: Nmn hydrolysis | H2O + NMN => Phosphate + N Ribosylnicotinamide C11H15N2O5 | extracellular space | 3.1.3.5 | WP_047865004.1 | -
NNAM: Nicotinamidase | H2O + Nicotinamide => Nicotinate + Ammonium | cytosol | 3.5.1.19 | WP_047863874.1 or WP_047864837.1 | -
RNMK: Ribosylnicotinamide kinase | ATP + N Ribosylnicotinamide C11H15N2O5 => ADP + H+ + NMN | cytosol | 2.7.1.22 | WP_053057569.1 | -
4HTHRK: 4-Hydroxy-L-threonine kinase | 4-Hydroxy-L-threonine + ATP => ADP + H+ + O-Phospho-4-hydroxy-L-threonine | cytosol | 2.7.1 | - | -
4HTHRS: 4-Hydroxy-L-threonine synthase | H2O + O-Phospho-4-hydroxy-L-threonine => 4-Hydroxy-L-threonine + Phosphate | cytosol | 4.2.3.1 | WP_047864323.1 | -